One subsystem of 2016_01_15_wt_biomass_reduction (marichards/methanococcus), a genome-scale metabolic model of an organism or community that the file does not name: 8 reactions and 6 genes.

- 2-Oxoglutarate + L-Leucine ⇌ L-Glutamate + 4MOP in the cytosol. L-Leucine:2-oxoglutarate aminotransferase (EC 2.6.1.42, 2.6.1.6, 2.6.1.67), encoded by mmp0132.
- 2,3-Dihydroxy-isovalerate → H2O + 3-Methyl-2-oxobutanoate in the cytosol. 2,3-Dihydroxy-3-methylbutanoate hydro-lyase (EC 4.2.1.9), encoded by mmp0318.
- Acetyl-CoA + H2O + 3-Methyl-2-oxobutanoate → H+ + CoA + 2-Isopropylmalate in the cytosol. 3-Carboxy-3-hydroxy-4-methylpentanoate 3-methyl-2-oxobutanoate-lyase (EC 2.3.3.13, 4.1.3.12), encoded by mmp1063.
- 2-Isopropylmalate ⇌ H2O + 2-Isopropylmaleate in the cytosol. 2-Isopropylmalate hydro-lyase (EC 4.2.1.33), encoded by mmp0136 or mmp1149.
- 3-Isopropylmalate ⇌ H2O + 2-Isopropylmaleate in the cytosol. 3-Isopropylmalate hydro-lyase (EC 4.2.1.33), encoded by mmp1149 and mmp0136.
- 2,3-Dihydroxy-3-methylvalerate → H2O + 3MOP in the cytosol. (R)-2,3-Dihydroxy-3-methylpentanoate hydro-lyase (EC 4.2.1.9), encoded by mmp0318.
- NAD + 3-Isopropylmalate ⇌ H+ + NADH + 2-isopropyl-3-oxosuccinate in the cytosol. 3-Isopropylmalate:NAD+ oxidoreductase (EC 1.1.1.85), encoded by mmp0539.
- L-Threonine → NH3 + 2-Oxobutyrate in the cytosol. L-threonine ammonia-lyase (EC 4.3.1.19), no gene assigned.

Genes: mmp1063, mmp0132, mmp0318, mmp0539, mmp0136, mmp1149

Subsystem: Branched Chain Amino Acid Biosynthesis